putrescine degradation III in an organism or community that the file does not name
Subsystem of filtered-Reactions.tbl (DriesClose/Validation-PaRMMoSaHN), a genome-scale metabolic model of an organism or community that the file does not name. It holds 48 reactions and 3 genes.

1. 2,5-dioxopentanoate:NADP+ 5-oxidoreductase, EC 1.2.1.3, 1.1.1.70
   H2O + NADP + 2,5-Dioxopentanoate <=> 2 H+ + 2-Oxoglutarate + NADPH  (cytosol)
   Genes: MAHDIM_12250

2. Acetaldehyde:NAD+ oxidoreductase, EC 1.2.1.3, 1.1.1.70
   H2O + NAD + Acetaldehyde => 2 H+ + NADH + Acetate  (cytosol)
   Genes: MAHDIM_12250

3. 3-aminopropanal:NAD+ oxidoreductase, EC 1.2.1.3, 1.1.1.70
   2 H+ + NADH + beta-Alanine <=> H2O + NAD + 3-Aminopropanal  (cytosol)
   Genes: MAHDIM_12250

4. acetyl-CoA:putrescine N-acetyltransferase, EC 2.3.1.57
   Acetyl-CoA + Putrescine => H+ + CoA + N-Acetylputrescine  (cytosol)
   Genes: MAHDIM_09100

5. N-Acetylputrescine:oxygen oxidoreductase(deaminating)(flavin-containing), EC 1.4.3.4, 1.4.3.9
   H2O + O2 + N-Acetylputrescine => NH3 + H2O2 + N4-Acetylaminobutanal  (cytosol)
   Genes: MAHDIM_01715

6. N4-Acetylaminobutanal:NAD+ oxidoreductase, EC 1.2.1.3, 1.1.1.70
   H2O + NAD + N4-Acetylaminobutanal <=> 2 H+ + NADH + 4-Acetamidobutanoate  (cytosol)
   Genes: MAHDIM_12250

7. D-Glyceraldehyde:NAD+ oxidoreductase, EC 1.2.1.3, 1.1.1.70
   H2O + NAD + D-Glyceraldehyde => 2 H+ + NADH + Glycerate  (cytosol)
   Genes: MAHDIM_12250

8. 4-Aminobutyraldehyde:NAD+ oxidoreductase, EC 1.2.1.3, 1.1.1.70
   H2O + NADP + 4-Aminobutanal => 2 H+ + NADPH + GABA  (cytosol)
   Genes: MAHDIM_12250

9. Tryptamine:oxygen oxidoreductase(deaminating)(flavin-containing), EC 1.4.3.4, 1.4.3.9
   H2O + O2 + Tryptamine => NH3 + H2O2 + Indoleacetaldehyde  (cytosol)
   Genes: MAHDIM_01715

10. Indole-3-acetaldehyde:NAD+ oxidoreductase, EC 1.2.1.3, 1.1.1.70
   H2O + NAD + Indoleacetaldehyde <=> 2 H+ + NADH + Indoleacetate  (cytosol)
   Genes: MAHDIM_12250

11. Tyramine:oxygen oxidoreductase(deaminating)(flavin-containing), EC 1.4.3.4, 1.4.3.9
   H2O + O2 + Tyramine => NH3 + H2O2 + 4-Hydroxyphenylacetaldehyde  (cytosol)
   Genes: MAHDIM_01715

12. Aminoacetone:oxygen oxidoreductase(deaminating)(flavin-containing), EC 1.4.3.4, 1.4.3.9
   H2O + O2 + Aminoacetone => NH3 + H2O2 + 2-Oxopropanal  (cytosol)
   Genes: MAHDIM_01715

13. ALDEHYDE DEHYDROGENASE, EC 1.2.1.3, 1.1.1.70
   H2O + NAD + 2-Oxopropanal => 2 H+ + Pyruvate + NADH  (cytosol)
   Genes: MAHDIM_12250

14. 4-[(1R)-2-Amino-1-hydroxyethyl]-1,2-benzenediol:oxygen oxidoreductase(deaminating)(flavin-containing), EC 1.4.3.4, 1.4.3.9
   H2O + O2 + Arterenol => NH3 + H2O2 + 3,4-Dihydroxymandelaldehyde  (cytosol)
   Genes: MAHDIM_01715

15. 3,4-Dihydroxymandelaldehyde:NAD+ oxidoreductase, EC 1.2.1.3, 1.1.1.70
   H2O + NAD + 3,4-Dihydroxymandelaldehyde <=> 2 H+ + NADH + Dihydroxymandelic acid  (cytosol)
   Genes: MAHDIM_12250

16. 4-aminobutanal:NAD+ 1-oxidoreductase, EC 1.2.1.3, 1.1.1.70
   H2O + NAD + 4-Aminobutanal => 2 H+ + NADH + GABA  (cytosol)
   Genes: MAHDIM_12250

17. Phenethylamine:oxygen oxidoreductase (deaminating), EC 1.4.3.4, 1.4.3.9
   H2O + O2 + Phenethylamine => NH3 + H2O2 + alpha-Tolualdehyde  (cytosol)
   Genes: MAHDIM_01715

18. 5-Hydroxytryptamine:oxygen oxidoreductase(deaminating)(flavin-containing), EC 1.4.3.4, 1.4.3.9
   H2O + O2 + Serotonin => NH3 + H2O2 + 5-Hydroxyindoleacetaldehyde  (cytosol)
   Genes: MAHDIM_01715

19. 5-Hydroxyindoleacetaldehyde:NAD+ oxidoreductase, EC 1.2.1.3, 1.1.1.70
   H2O + NAD + 5-Hydroxyindoleacetaldehyde <=> 2 H+ + NADH + 5-Hydroxyindoleacetate  (cytosol)
   Genes: MAHDIM_12250

20. 4-[(1R)-1-Hydroxy-2-(methylamino)ethyl]-1,2-benzenediol:oxygen oxidoreductase(deaminating)(flavin-containing), EC 1.4.3.4, 1.4.3.9
   H2O + O2 + L-Adrenaline => H2O2 + Methanamine + 3,4-Dihydroxymandelaldehyde  (cytosol)
   Genes: MAHDIM_01715

21. 2-Propyn-1-al:NAD+ oxidoreductase, EC 1.2.1.3, 1.1.1.70
   H2O + NAD + 2-Propyn-1-al <=> 2 H+ + NADH + Propynoate  (cytosol)
   Genes: MAHDIM_12250

22. D-Glucuronolactone:NAD+ oxidoreductase, EC 1.2.1.3, 1.1.1.70
   2 H2O + NAD + Glucurone => 3 H+ + NADH + D-Glucarate  (cytosol)
   Genes: MAHDIM_12250

23. 4-Trimethylammoniobutanal:NAD+ 1-oxidoreductase, EC 1.2.1.3, 1.1.1.70
   H2O + NAD + 4-Trimethylammoniobutanal <=> 2 H+ + NADH + gamma-butyrobetaine  (cytosol)
   Genes: MAHDIM_12250

24. (S)-Methylmalonate semialdehyde:NAD+ oxidoreductase, EC 1.2.1.3, 1.1.1.70
   H2O + NAD + 3-Oxo-2-methylpropanoate <=> 2 H+ + NADH + Methylmalonate  (cytosol)
   Genes: MAHDIM_12250

25. Imidazole acetaldehyde:NAD+ oxidoreductase, EC 1.2.1.3, 1.1.1.70
   H2O + NAD + Imidazole acetaldehyde <=> 2 H+ + NADH + 4-Imidazoleacetate  (cytosol)
   Genes: MAHDIM_12250

26. 4-(2-Aminoethyl)-1,2-benzenediol:oxygen oxidoreductase(deaminating)(flavin-containing), EC 1.4.3.4, 1.4.3.9
   H2O + O2 + Dopamine => NH3 + H2O2 + Protocatechuatealdehyde  (cytosol)
   Genes: MAHDIM_01715

27. 3,4-Dihydroxyphenylacetaldehyde:NAD+ oxidoreductase, EC 1.2.1.3, 1.1.1.70
   H2O + NAD + Protocatechuatealdehyde <=> 2 H+ + NADH + Homoprotocatechuate  (cytosol)
   Genes: MAHDIM_12250

28. 3alpha,7alpha-Dihydroxy-5beta-cholestan-26-al:NAD+ oxidoreductase, EC 1.2.1.3, 1.1.1.70
   H2O + NAD + 3alpha,7alpha-Dihydroxy-5beta-cholestan-26-al <=> 2 H+ + NADH + 3alpha,7alpha-Dihydroxy-5beta-cholestanate  (cytosol)
   Genes: MAHDIM_12250

29. N-Methylhistamine:oxygen oxidoreductase (deaminating) (copper-containing), EC 1.4.3.4, 1.4.3.9
   H2O + O2 + 3-Methylhistamine => NH3 + H2O2 + Methylimidazoleacetaldehyde  (cytosol)
   Genes: MAHDIM_01715

30. 3-Methoxytyramine:oxygen oxidoreductase (deaminating) (copper-containing), EC 1.4.3.4, 1.4.3.9
   H2O + O2 + 3-Methoxytyramine => NH3 + H2O2 + 3-Methoxy-4-hydroxyphenylacetaldehyde  (cytosol)
   Genes: MAHDIM_01715

31. L-Normetanephrine:oxygen oxidoreductase (deaminating) (copper-containing), EC 1.4.3.4, 1.4.3.9
   H2O + O2 + L-Normetanephrine => NH3 + H2O2 + 3-Methoxy-4-hydroxyphenylglycolaldehyde  (cytosol)
   Genes: MAHDIM_01715

32. 3-Methoxy-4-hydroxyphenylglycolaldehyde:NAD+ oxidoreductase, EC 1.2.1.3, 1.1.1.70
   H2O + NAD + 3-Methoxy-4-hydroxyphenylglycolaldehyde <=> 2 H+ + NADH + Vanillylmandelic acid  (cytosol)
   Genes: MAHDIM_12250

33. L-Metanephrine:oxygen oxidoreductase (deaminating) (flavin-containing), EC 1.4.3.4, 1.4.3.9
   H2O + O2 + L-Metanephrine => H2O2 + Methanamine + 3-Methoxy-4-hydroxyphenylglycolaldehyde  (cytosol)
   Genes: MAHDIM_01715

34. 3-Hydroxykynurenamine:oxygen oxidoreductase(deaminating)(flavin-containing), EC 1.4.3.4, 1.4.3.9
   O2 + 3-Hydroxykynurenamine => NH3 + H2O2 + Quinoline-4,8-diol  (cytosol)
   Genes: MAHDIM_01715

35. 5-Hydroxykynurenamine:oxygen oxidoreductase(deaminating)(flavin-containing), EC 1.4.3.4, 1.4.3.9
   O2 + 5-Hydroxykynurenamine => NH3 + H2O2 + Quinoline-4,6-diol  (cytosol)
   Genes: MAHDIM_01715

36. Chloroacetaldehyde:NAD+ oxidoreductase, EC 1.2.1.3, 1.1.1.70
   H2O + NAD + 2-Chloroethanal <=> 2 H+ + NADH + Chloroacetic acid  (cytosol)
   Genes: MAHDIM_12250

37. Aldehyde:NAD+ oxidoreductase, EC 1.2.1.3, 1.1.1.70
   H2O + NAD + Perillaldehyde <=> 2 H+ + NADH + Perillic acid  (cytosol)
   Genes: MAHDIM_12250

38. Spermidine acetyltransferase, EC 2.3.1.57
   Acetyl-CoA + Spermidine => H+ + CoA + N1-Acetylspermidine  (cytosol)
   Genes: MAHDIM_09100

39. Spermidine acetyltransferase (N8), EC 2.3.1.57
   Acetyl-CoA + Spermidine => H+ + CoA + N8-Acetylspermidine  (cytosol)
   Genes: MAHDIM_09100

40. diamine transaminase, EC 2.3.1.57
   Acetyl-CoA + Spermine => H+ + CoA + N1-Acetylspermine  (cytosol)
   Genes: MAHDIM_09100

41. Spermidine acetyltransferase (spermine), EC 2.3.1.57
   2 Acetyl-CoA + Spermine => 2 H+ + 2 CoA + N1,N12-Diacetylspermine  (cytosol)
   Genes: MAHDIM_09100

42. 1-octanal dehydrogenase (NAD+), EC 1.2.1.3, 1.1.1.70
   H2O + NAD + octanal <=> 2 H+ + NADH + octanoate  (cytosol)
   Genes: MAHDIM_12250

43. fatty aldehyde dehydrogenase, EC 1.2.1.3, 1.1.1.70
   H2O + NAD + 1-Octanal <=> 2 H+ + NADH + octanoate  (cytosol)
   Genes: MAHDIM_12250

44. didemethylcitalopram:oxygen oxidoreductase(deaminating)(flavin-containing), EC 1.4.3.4, 1.4.3.9
   H2O + O2 + Didemethylcitalopram => NH3 + H2O2 + Citalopram aldehyde  (cytosol)
   Genes: MAHDIM_01715

45. Citalopram:oxygen oxidoreductase(deaminating)(flavin-containing), EC 1.4.3.4, 1.4.3.9
   H2O + O2 + Citalopram => H2O2 + Citalopram aldehyde + (CH3)2NH  (cytosol)
   Genes: MAHDIM_01715

46. Demethylcitalopram:oxygen oxidoreductase(deaminating)(flavin-containing), EC 1.4.3.4, 1.4.3.9
   H2O + O2 + Demethylcitalopram => H2O2 + Methanamine + Citalopram aldehyde  (cytosol)
   Genes: MAHDIM_01715

47. aldehyde dehydrogenase, putative / antiquitin, putative, EC 1.2.1.3, 1.1.1.70
   H2O + NADP + Acetaldehyde => 2 H+ + NADPH + Acetate  (cytosol)
   Genes: MAHDIM_12250

48. 3-Butyn-1-al:NAD+ oxidoreductase, EC 1.2.1.3, 1.1.1.70
   H2O + NAD + 3-Butyn-1-al <=> 2 H+ + NADH + 3-Butynoate  (cytosol)
   Genes: MAHDIM_12250

Genes: MAHDIM_12250, MAHDIM_09100, MAHDIM_01715